2702.148 (emmamglass/bacterialvaginosis_interactions): Alanine, aspartate and glutamate metabolism
Organism: Gardnerella vaginalis
12 reactions and 18 genes.
The model file names no subsystems; reactions are grouped by the subsystem or pathway that their identifiers have in BiGG, VMH, KEGG or MetaCyc, so a group may be only a fragment of its pathway.
The model names genes by KEGG entries, such as gva:HMPREF0424_0675. These are probably homologs, not this organism's own genes.

1. 2-(Nomega-L-arginino)succinate arginine-lyase (fumarate-forming), EC 4.3.2.1
   L-Argininosuccinate <-> L-Arginine + Fumarate  (cytosol)
   Genes: gva:HMPREF0424_0675 or cbol:CGC65_22565

2. GOGAT, EC 1.4.1.13
   NADP + 2 L-Glutamate <-> NADPH + 2-Oxoglutarate + L-Glutamine + H+  (cytosol)
   Genes: mcg:GL4_3123 or dms:E8L03_11935

3. Glutamate Dehydrogenase 2, EC 1.4.1.3, 1.4.1.4
   H2O + NADP + L-Glutamate <-> NADPH + NH3 + 2-Oxoglutarate + H+  (cytosol)
   Genes: mcg:GL4_3123 or dms:E8L03_11935

4. ALT, EC 2.6.1.2
   2-Oxoglutarate + L-Alanine <-> Pyruvate + L-Glutamate  (cytosol)
   Genes: gva:HMPREF0424_0819 or gva:HMPREF0424_1311

5. Glutamate-Ammonia Ligase, EC 6.3.1.2
   ATP + NH3 + L-Glutamate -> ADP + Phosphate + L-Glutamine + H+  (cytosol)
   Genes: gva:HMPREF0424_1112 or gva:HMPREF0424_1140

6. GLUN, EC 3.5.1.2, 3.5.1.38, 6.3.5.4
   H2O + L-Glutamine -> NH3 + L-Glutamate  (cytosol)
   Genes: gva:HMPREF0424_0917 or gva:HMPREF0424_0918 or haxi:HAALTHF_04080n

7. Glucosamine--Fructose-6-Phosphate Aminotransferase (Isomerizing), EC 2.6.1.16
   L-Glutamine + D-fructose-6-phosphate <-> L-Glutamate + D-Glucosamine phosphate  (cytosol)
   Genes: gva:HMPREF0424_1065

8. 2-oxoglutarate-glutamate aminotransferase, EC 2.6.1.1
   2-Oxoglutarate + L-Aspartate <-> L-Glutamate + Oxaloacetate  (cytosol)
   Genes: gva:HMPREF0424_1220

9. AS, EC 6.3.5.4
   H2O + ATP + L-Aspartate + L-Glutamine -> PPi + AMP + L-Glutamate + 2 H+ + L-Asparagine  (cytosol)
   Genes: gva:HMPREF0424_0474 or mear:Mpt1_c03330

10. ASNN, EC 3.5.1.1, 3.5.1.38
   L-Asparagine + H2O -> NH3 + L-Aspartate  (cytosol)
   Genes: frc:KX01_641

11. Aspartate Racemase, EC 5.1.1.13
   L-Aspartate <-> D-Aspartate  (cytosol)
   Genes: gva:HMPREF0424_0465

12. ARGSS, EC 6.3.4.5
   Citrulline + ATP + L-Aspartate -> PPi + AMP + 2 H+ + L-Argininosuccinate  (cytosol)
   Genes: gva:HMPREF0424_0674

Genes: gva:HMPREF0424_0675, cbol:CGC65_22565, mcg:GL4_3123, dms:E8L03_11935, gva:HMPREF0424_0465, gva:HMPREF0424_1112, gva:HMPREF0424_1140, gva:HMPREF0424_0819, gva:HMPREF0424_1311, gva:HMPREF0424_0917, gva:HMPREF0424_0918, haxi:HAALTHF_04080n, frc:KX01_641, gva:HMPREF0424_1065, gva:HMPREF0424_1220, gva:HMPREF0424_0674, gva:HMPREF0424_0474, mear:Mpt1_c03330